Benzoate degradation in [Clostridium] asparagiforme DSM 15981
Subsystem of 518636.100 (emmamglass/ProbioticsAndWomensHealth), a genome-scale metabolic model of [Clostridium] asparagiforme DSM 15981. It holds 12 reactions and 29 genes.
The model file names no subsystems; reactions are grouped by the subsystem or pathway that their identifiers have in BiGG, VMH, KEGG or MetaCyc, so a group may be only a fragment of its pathway.
The model names genes by KEGG entries, such as pseg:D3H65_15940. These are probably homologs, not this organism's own genes.

- Parapyruvate ⇌ 2 Pyruvate in the cytosol. 4-Hydroxy-4-Methyl-2-Oxoglutarate Pyruvate-Lyase (Pyruvate-Forming) (EC 4.1.3.17), encoded by pseg:D3H65_15940 or rdi:CMV14_06960 or gfe:Gferi_18185 or panc:E2636_16905 or hals:D7D81_06340 or ccup:BKK81_29750 or obj:EIO64_04560 or halu:HUG12_04615.
- 4-Carboxy-4-hydroxy-2-oxoadipate ⇌ Oxaloacetate + Pyruvate in the cytosol. 4-Carboxy-4-Hydroxy-2-Oxoadipate Oxaloacetate-Lyase (Pyruvate-Forming) (EC 4.1.3.17), encoded by pseg:D3H65_15940 or rdi:CMV14_06960 or gfe:Gferi_18185 or panc:E2636_16905 or hals:D7D81_06340 or ccup:BKK81_29750 or obj:EIO64_04560 or halu:HUG12_04615.
- 4-Carboxy-4-hydroxy-2-oxoadipate ⇌ 4-Oxalomesaconate + H2O in the cytosol. 2-Hydroxy-4-oxobutane-1,2,4-tricarboxylate 2,3-hydro-lyase (EC 4.2.1.83), encoded by pnp:IJ22_07370 or gfe:Gferi_14375.
- 2-Pyrone-4,6-dicarboxylate + H2O ⇌ 4-Carboxy-2-hydroxyhexa-2,4-dienedioate + H+ in the cytosol. 2-Pyrone-4,6-dicarboxylate lactonohydrolase (EC 3.1.1.57), encoded by gmr:GmarT_08140 or hyf:DTO96_100891.
- 4-Hydroxybenzoate + NADPH + O2 + H+ → Protocatechuate + H2O + NADP in the cytosol. 4-Hydroxybenzoate,Nadph:Oxygen Oxidoreductase (3-Hydroxylating) (EC 1.14.13.2, 1.14.13.33), encoded by kal:KALB_5788.
- 4-Carboxymuconolactone → 3-Carboxy-cis,cis-muconate + H+ in the cytosol. 2-Carboxy-2,5-dihydro-5-oxofuran-2-acetate lyase (decyclizing) (EC 5.5.1.2), encoded by ble:BleG1_1814 or boz:DBV39_02795.
- H+ + 4-Carboxymuconolactone → CO2 + 3-oxoadipate-enol-lactone in the cytosol. 4-Carboxymuconolactone carboxy-lyase (EC 4.1.1.44), encoded by btho:Btheta7330_01825 or rsc:RCFBP_11121 or llj:LG36_0836.
- 3-oxoadipate-enol-lactone + H2O ⇌ 3-Oxoadipate + H+ in the cytosol. 4-Carboxymethylbut-3-en-4-olide enol-lactonohydrolase (EC 3.1.1.24), encoded by rme:Rmet_4241 or pll:I858_003645 or mmr:Mmar10_0314 or psyt:DSAG12_01232 or mrm:A7982_10377 or pmk:MDS_1329 or lcr:LCRIS_00967 or pcx:LPB68_15605.
- 2-Hydroxycyclohexane-1-carboxyl-CoA + NAD → 2-Oxocyclohexane-1-carbonyl-CoA + NADH + H+ in the cytosol. rxn03864 (EC 1.1.1.-), encoded by mio:AOA12_19225 or amn:RAM_19445.
- O2 + Catechol → 2-Hydroxymuconic semialdehyde + H+ in the cytosol. Catechol:oxygen 2,3-oxidoreductase(decyclizing) (EC 1.13.11.2), encoded by nja:NSJP_1018.
- H2O + 2-Hydroxymuconic semialdehyde → Formate + H+ + Oxopent-4-enoate in the cytosol. 2-Hydroxymuconate-Semialdehyde Formylhydrolase (EC 3.7.1.9), no gene assigned.
- 3-Sulfocatechol + H2O + O2 → 2-Hydroxymuconate + 2 H+ + Sulfite in the cytosol. 2,3-dihydroxybenzenesulfonate 2,3-dioxygenase (EC 1.13.11.2), encoded by nja:NSJP_1018.